AGORA2 Escherichia coli MS 69 1: Peptide metabolism
Organism: Escherichia coli MS 69 1
18 reactions and 11 genes.

1. Hydrolysis of L-alanyl-L-aspartate, EC 3.4.11.23
   L-alanyl-L-aspartate + H2O <=> L-alanine + L-aspartate  (cytosol)
   Genes: (HMPREF9534_RS03725 or WP_001018194.1) or HMPREF9534_RS07355 or HMPREF9534_RS08830 or HMPREF9534_RS10190 or HMPREF9534_RS17375 or (HMPREF9534_RS16180 or HMPREF9534_RS21930) or (WP_000133570.1 or HMPREF9534_RS06500) or (HMPREF9534_RS21930 or HMPREF9534_RS14240 or HMPREF9534_RS16180)

2. Hydrolysis of L-alanyl-L-glutamine, EC 3.4.11.23
   L-alanyl-L-glutamine + H2O <=> L-alanine + L-glutamine  (cytosol)
   Genes: (HMPREF9534_RS03725 or WP_001018194.1) or HMPREF9534_RS07355 or HMPREF9534_RS08830 or HMPREF9534_RS10190 or HMPREF9534_RS17375 or (HMPREF9534_RS16180 or HMPREF9534_RS21930) or (HMPREF9534_RS06500 or WP_000133570.1) or (HMPREF9534_RS21930 or HMPREF9534_RS14240 or HMPREF9534_RS16180)

3. Hydrolysis of L-alanyl-L-glutamate, EC 3.4.11.23
   L-alanyl-L-glutamate + H2O <=> L-alanine + L-glutamate  (cytosol)
   Genes: (HMPREF9534_RS03725 or WP_001018194.1) or HMPREF9534_RS07355 or HMPREF9534_RS08830 or HMPREF9534_RS10190 or HMPREF9534_RS17375 or (HMPREF9534_RS21930 or HMPREF9534_RS16180) or (HMPREF9534_RS06500 or WP_000133570.1) or (HMPREF9534_RS16180 or HMPREF9534_RS14240 or HMPREF9534_RS21930)

4. Hydrolysis of L-alanylglycine, EC 3.4.11.23
   L-alanylglycine + H2O <=> L-alanine + Glycine  (cytosol)
   Genes: (WP_001018194.1 or HMPREF9534_RS03725) or HMPREF9534_RS07355 or HMPREF9534_RS08830 or HMPREF9534_RS10190 or HMPREF9534_RS17375 or (HMPREF9534_RS21930 or HMPREF9534_RS16180) or (WP_000133570.1 or HMPREF9534_RS06500) or (HMPREF9534_RS14240 or HMPREF9534_RS21930 or HMPREF9534_RS16180)

5. Hydrolysis of L-alanyl-L-histidine, EC 3.4.11.23
   L-alanyl-L-histidine + H2O <=> L-alanine + L-histidine  (cytosol)
   Genes: (WP_001018194.1 or HMPREF9534_RS03725) or HMPREF9534_RS07355 or HMPREF9534_RS08830 or HMPREF9534_RS10190 or HMPREF9534_RS17375 or (HMPREF9534_RS21930 or HMPREF9534_RS16180) or (WP_000133570.1 or HMPREF9534_RS06500) or (HMPREF9534_RS16180 or HMPREF9534_RS21930 or HMPREF9534_RS14240)

6. Hydrolysis of L-alanyl-L-leucine, EC 3.4.11.23
   L-alanyl-L-leucine + H2O <=> L-alanine + L-leucine  (cytosol)
   Genes: (WP_001018194.1 or HMPREF9534_RS03725) or HMPREF9534_RS07355 or HMPREF9534_RS08830 or HMPREF9534_RS10190 or HMPREF9534_RS17375 or (HMPREF9534_RS21930 or HMPREF9534_RS16180) or (WP_000133570.1 or HMPREF9534_RS06500) or (HMPREF9534_RS16180 or HMPREF9534_RS21930 or HMPREF9534_RS14240)

7. Hydrolysis of L-alanyl-L-threonine, EC 3.4.11.23
   L-alanyl-L-threonine + H2O <=> L-alanine + L-threonine  (cytosol)
   Genes: (HMPREF9534_RS03725 or WP_001018194.1) or HMPREF9534_RS07355 or HMPREF9534_RS08830 or HMPREF9534_RS10190 or HMPREF9534_RS17375 or (HMPREF9534_RS16180 or HMPREF9534_RS21930) or (WP_000133570.1 or HMPREF9534_RS06500) or (HMPREF9534_RS14240 or HMPREF9534_RS21930 or HMPREF9534_RS16180)

8. Hydrolysis of L-methionyl-L-alanine, EC 3.4.11.23
   H2O + L-methionyl-L-alanine <=> L-alanine + L-methionine  (cytosol)
   Genes: (HMPREF9534_RS03725 or WP_001018194.1) or HMPREF9534_RS07355 or HMPREF9534_RS08830 or HMPREF9534_RS10190 or HMPREF9534_RS17375 or (HMPREF9534_RS21930 or HMPREF9534_RS16180) or (HMPREF9534_RS06500 or WP_000133570.1) or (HMPREF9534_RS16180 or HMPREF9534_RS21930 or HMPREF9534_RS14240)

9. Hydrolysis of Glycyl-L-methionine, EC 3.4.11.23
   Glycyl-L-methionine + H2O <=> Glycine + L-methionine  (cytosol)
   Genes: (HMPREF9534_RS03725 or WP_001018194.1) or HMPREF9534_RS07355 or HMPREF9534_RS08830 or HMPREF9534_RS10190 or HMPREF9534_RS17375 or (HMPREF9534_RS16180 or HMPREF9534_RS21930) or (HMPREF9534_RS06500 or WP_000133570.1) or (HMPREF9534_RS16180 or HMPREF9534_RS21930 or HMPREF9534_RS14240)

10. Hydrolysis of Glycyl-L-asparagine, EC 3.4.11.23
   Glycyl-L-asparagine + H2O <=> L-asparagine + Glycine  (cytosol)
   Genes: (HMPREF9534_RS03725 or WP_001018194.1) or HMPREF9534_RS07355 or HMPREF9534_RS08830 or HMPREF9534_RS10190 or HMPREF9534_RS17375 or (HMPREF9534_RS16180 or HMPREF9534_RS21930) or (HMPREF9534_RS06500 or WP_000133570.1) or (HMPREF9534_RS16180 or HMPREF9534_RS14240 or HMPREF9534_RS21930)

11. Hydrolysis of Glycyl-L-aspartate, EC 3.4.11.23
   Glycyl-L-aspartate + H2O <=> L-aspartate + Glycine  (cytosol)
   Genes: (WP_001018194.1 or HMPREF9534_RS03725) or HMPREF9534_RS07355 or HMPREF9534_RS08830 or HMPREF9534_RS10190 or HMPREF9534_RS17375 or (HMPREF9534_RS21930 or HMPREF9534_RS16180) or (WP_000133570.1 or HMPREF9534_RS06500) or (HMPREF9534_RS16180 or HMPREF9534_RS21930 or HMPREF9534_RS14240)

12. Hydrolysis of Glycyl-L-glutamine, EC 3.4.11.23
   Glycyl-L-glutamine + H2O <=> L-glutamine + Glycine  (cytosol)
   Genes: (HMPREF9534_RS03725 or WP_001018194.1) or HMPREF9534_RS07355 or HMPREF9534_RS08830 or HMPREF9534_RS10190 or HMPREF9534_RS17375 or (HMPREF9534_RS21930 or HMPREF9534_RS16180) or (HMPREF9534_RS06500 or WP_000133570.1) or (HMPREF9534_RS21930 or HMPREF9534_RS14240 or HMPREF9534_RS16180)

13. Hydrolysis of Glycyl-L-glutamate, EC 3.4.11.23
   Glycyl-L-glutamate + H2O <=> L-glutamate + Glycine  (cytosol)
   Genes: (HMPREF9534_RS03725 or WP_001018194.1) or HMPREF9534_RS07355 or HMPREF9534_RS08830 or HMPREF9534_RS10190 or HMPREF9534_RS17375 or (HMPREF9534_RS16180 or HMPREF9534_RS21930) or (WP_000133570.1 or HMPREF9534_RS06500) or (HMPREF9534_RS21930 or HMPREF9534_RS14240 or HMPREF9534_RS16180)

14. Hydrolysis of Glycylleucine, EC 3.4.11.2
   Glycylleucine + H2O <=> Glycine + L-leucine  (cytosol)
   Genes: (WP_001018194.1 or HMPREF9534_RS03725) or HMPREF9534_RS07355 or HMPREF9534_RS08830 or HMPREF9534_RS10190 or HMPREF9534_RS17375 or (HMPREF9534_RS16180 or HMPREF9534_RS21930) or (WP_000133570.1 or HMPREF9534_RS06500) or (HMPREF9534_RS16180 or HMPREF9534_RS21930 or HMPREF9534_RS14240)

15. Hydrolysis of Glycylphenylalanine, EC 3.4.11.2
   Glycylphenylalanine + H2O <=> Glycine + L-phenylalanine  (cytosol)
   Genes: (WP_001018194.1 or HMPREF9534_RS03725) or HMPREF9534_RS07355 or HMPREF9534_RS08830 or HMPREF9534_RS10190 or HMPREF9534_RS17375 or (HMPREF9534_RS16180 or HMPREF9534_RS21930) or (WP_000133570.1 or HMPREF9534_RS06500) or (HMPREF9534_RS14240 or HMPREF9534_RS21930 or HMPREF9534_RS16180)

16. Hydrolysis of Prolylglycine, EC 3.4.13.18
   Glycylproline + H2O <=> Glycine + L-proline  (cytosol)
   Genes: (HMPREF9534_RS03725 or WP_001018194.1) or HMPREF9534_RS07355 or HMPREF9534_RS08830 or HMPREF9534_RS10190 or HMPREF9534_RS17375 or (HMPREF9534_RS16180 or HMPREF9534_RS21930) or (HMPREF9534_RS06500 or WP_000133570.1) or (HMPREF9534_RS16180 or HMPREF9534_RS21930 or HMPREF9534_RS14240)

17. Hydrolysis of Glycyl-L-tyrosine, EC 3.4.11.23
   Glycyl-L-tyrosine + H2O <=> Glycine + L-tyrosine  (cytosol)
   Genes: (HMPREF9534_RS03725 or WP_001018194.1) or HMPREF9534_RS07355 or HMPREF9534_RS08830 or HMPREF9534_RS10190 or HMPREF9534_RS17375 or (HMPREF9534_RS16180 or HMPREF9534_RS21930) or (HMPREF9534_RS06500 or WP_000133570.1) or (HMPREF9534_RS16180 or HMPREF9534_RS21930 or HMPREF9534_RS14240)

18. Gly-Cys aminopeptidase
   Gly-Cys + H2O => L-cysteine + Glycine  (cytosol)
   Genes: (WP_001018194.1 or HMPREF9534_RS03725) or HMPREF9534_RS07355 or HMPREF9534_RS08830 or HMPREF9534_RS10190 or HMPREF9534_RS17375 or (HMPREF9534_RS16180 or HMPREF9534_RS21930) or (HMPREF9534_RS06500 or WP_000133570.1) or (HMPREF9534_RS16180 or HMPREF9534_RS21930 or HMPREF9534_RS14240)